Vitamin B12 metabolism in Streptococcus agalactiae LMG 14838
Subsystem of AGORA2 Streptococcus agalactiae LMG 14838, a genome-scale metabolic model of Streptococcus agalactiae LMG 14838, version 2.01. It holds 12 reactions and 3 genes.

- ATP + Cobinamide + H+ <=> Adenosyl cobinamide + triphosphate(5-) in the cytosol. Cobinamide adenyltransferase (EC 2.5.1.17), no gene assigned.
- Adenosyl cobinamide + ATP => Adenosyl cobinamide phosphate + ADP + H+ in the cytosol. Adenosyl cobinamide kinase (EC 2.7.1.156), no gene assigned.
- Adenosyl cobinamide phosphate + GTP + H+ => Adenosine-GDP-cobinamide + Diphosphate in the cytosol. Adenosyl cobinamide phosphate guanyltransferase (EC 2.7.1.156), no gene assigned.
- Adenosine-GDP-cobinamide + N1-(alpha-D-ribosyl)-5,6-dimethylbenzimidazole => Adenosylcobalamin + GMP + H+ in the cytosol. Adenosylcobalamin 5-phosphate synthase (EC 3.1.3.73), no gene assigned.
- cobalt-precorrin 8 <=> Cobyrinate in the cytosol. precorrin-8X methylmutase (EC 5.4.1.2), encoded by WP_001106843.1 or QOR44_RS05340 or SAG0137_RS24055.
- 2 S-Adenosyl-L-methionine + Coproporphyrinogen III => 2 CO2 + 2 5-Deoxyadenosine + 2 L-methionine + Protoporphyrinogen IX in the cytosol. Oxygen Independent coproporphyrinogen-III oxidase (EC 1.3.99.22), no gene assigned.
- 3 Fumarate + Protoporphyrinogen IX => Protoporphyrin + 3 Succinate in the cytosol. protoporphyrinogen oxidase (anaerobic) (EC 1.3.3.4), no gene assigned.
- H+ + Precorrin 8 => Hydrogenobyrinate in the cytosol. precorrin-8X methylmutase (EC 5.4.1.2), encoded by QOR44_RS05340 or SAG0137_RS24055 or WP_001106843.1.
- N1-(5-Phospho-alpha-D-ribosyl)-5,6-dimethylbenzimidazole + H2O => phosphate + N1-(alpha-D-ribosyl)-5,6-dimethylbenzimidazole in the cytosol. alpha-ribazole 5-phosphate phosphatase (EC 3.1.3.-), no gene assigned.
- 2 S-Adenosyl-L-methionine + Uroporphyrinogen III => 2 S-Adenosyl-L-homocysteine + dihydrosirohydrochlorin + H+ in the cytosol. uroporphyrinogen methyltransferase (EC 2.1.1.107), no gene assigned.
- dihydrosirohydrochlorin + NAD+ => H+ + NADH + sirohydrochlorin in the cytosol. sirohydrochlorin dehydrogenase (NAD) (EC 1.3.1.76, 2.1.1.107), no gene assigned.
- Fe2+ + sirohydrochlorin => 3 H+ + Siroheme in the cytosol. sirohydrochlorin ferrochelatase (EC 2.1.1.107, 1.3.1.76, 4.99.1.4), no gene assigned.

Genes: WP_001106843.1, QOR44_RS05340, SAG0137_RS24055